blankName (saracardoso/Metabolic_Models): Thiamine metabolism
Organism: Homo sapiens
6 reactions and 3 genes.

1. MAR08744
   H2O + thiamin-PP -> H+ + Pi + thiamin-P  (mitochondria)
   Genes: NTPCR
   KEGG R00615; MetaNetX MNXR104756

2. MAR04204, EC 2.7.6.2
   ATP + thiamin -> AMP + H+ + thiamin-PP  (cytosol)
   Genes: TPK1
   Rhea 11577, 11576; KEGG R00619; MetaNetX MNXR104886

3. MAR04206, EC 2.7.6.2
   ATP + thiamin-PP -> ADP + thiamin-PPP  (cytosol)
   Genes: TPK1
   Rhea 11241, 11240; KEGG R00616; MetaNetX MNXR104888

4. MAR04207, EC 3.6.1.28
   H2O + thiamin-PPP -> H+ + Pi + thiamin-PP  (cytosol)
   Genes: THTPA
   Rhea 11745, 11744; KEGG R00618; MetaNetX MNXR104825

5. MAR04208, EC 3.6.1.15
   H2O + thiamin-PP -> H+ + Pi + thiamin-P  (cytosol)
   Genes: NTPCR
   KEGG R00615; MetaNetX MNXR104756

6. MAR08748
   H2O + thiamin-P -> Pi + thiamin  (cytosol)
   KEGG R02135; MetaNetX MNXR104823